Pathway: Pyrimidine metabolism - Staphylococcus aureus subsp. aureus SA957 (CA-MRSA)
KEGG pathway sauu00240
Organism: Staphylococcus aureus subsp. aureus SA957 (CA-MRSA) (Prokaryotes > Bacteria > Bacilli > Staphylococcus)
The steps and any description are KEGG's general ones. This genome's genes are matched to them by orthology.
Class: Metabolism > Nucleotide metabolism

Pyrimidine ribonucleotide biosynthesis, UMP => UDP/UTP,CDP/CTP (module M00052, complete in this genome):
Step 1: UMP <=> UDP. ATP + UMP <=> ADP + UDP (R00158, EC 2.7.4.22). Catalysed by uridylate kinase: pyrH (SA957_1146).
Step 2: UDP <=> UTP. ATP + UDP <=> ADP + UTP (R00156, EC 2.7.4.6). Catalysed by nucleoside-diphosphate kinase: ndk (SA957_1357).
Step 3: UTP => CTP. ATP + UTP + Ammonia <=> ADP + Orthophosphate + CTP (R00571, EC 6.3.4.2). Catalysed by CTP synthase: pyrG (SA957_1970). Alternatively: ATP + UTP + L-Glutamine + H2O <=> ADP + Orthophosphate + CTP + L-Glutamate (R00573, EC 6.3.4.2). Catalysed by CTP synthase: pyrG.
Step 4: CTP <=> CDP. ATP + CDP <=> ADP + CTP (R00570, EC 2.7.4.6). Catalysed by nucleoside-diphosphate kinase: ndk.

Deoxyribonucleotide biosynthesis, ADP/GDP/CDP/UDP => dATP/dGTP/dCTP/dUTP (module M00053, complete in this genome):
Step 1: ADP => dADP. dADP + Thioredoxin disulfide + H2O <=> Thioredoxin + ADP (R02017, EC 1.17.4.1). Catalysed by ribonucleoside-diphosphate reductase alpha chain: SA957_0686; ribonucleoside-diphosphate reductase beta chain: rir2 (SA957_0687).
Step 2: dADP => dATP. ATP + dADP <=> ADP + dATP (R01137, EC 2.7.4.6). Catalysed by nucleoside-diphosphate kinase: ndk.
Step 3: New starting compound: GDP => dGDP. dGDP + Thioredoxin disulfide + H2O <=> GDP + Thioredoxin (R02019, EC 1.17.4.1). Catalysed by ribonucleoside-diphosphate reductase alpha chain: SA957_0686; ribonucleoside-diphosphate reductase beta chain: rir2.
Step 4: dGDP => dGTP. ATP + dGDP <=> ADP + dGTP (R01857, EC 2.7.4.6). Catalysed by nucleoside-diphosphate kinase: ndk.
Step 5: New starting compound: CDP => dCDP. dCDP + Thioredoxin disulfide + H2O <=> Thioredoxin + CDP (R02024, EC 1.17.4.1). Catalysed by ribonucleoside-diphosphate reductase alpha chain: SA957_0686; ribonucleoside-diphosphate reductase beta chain: rir2.
Step 6: dCDP <=> dCTP. ATP + dCDP <=> ADP + dCTP (R02326, EC 2.7.4.6). Catalysed by nucleoside-diphosphate kinase: ndk.
Step 7: New starting compound: UDP => dUDP. dUDP + Thioredoxin disulfide + H2O <=> Thioredoxin + UDP (R02018, EC 1.17.4.1). Catalysed by ribonucleoside-diphosphate reductase alpha chain: SA957_0686; ribonucleoside-diphosphate reductase beta chain: rir2.
Step 8: dUDP <=> dUTP. ATP + dUDP <=> ADP + dUTP (R02331, EC 2.7.4.6). Catalysed by nucleoside-diphosphate kinase: ndk.

De novo pyrimidine biosynthesis, glutamine (+ PRPP) => UMP (module M00051, partly present):
Step 1: L-Glutamine => Carbamoyl phosphate. 2 ATP + L-Glutamine + HCO3- + H2O <=> 2 ADP + Orthophosphate + L-Glutamate + Carbamoyl phosphate (R00575, EC 6.3.5.5). Catalysed by carbamoyl-phosphate synthase large subunit: pyrAB (SA957_1090); carbamoyl-phosphate synthase small subunit: pyrAA (SA957_1089).
Step 2: Carbamoyl phosphate => N-Carbamoyl-L-aspartate. Carbamoyl phosphate + L-Aspartate <=> Orthophosphate + N-Carbamoyl-L-aspartate (R01397, EC 2.1.3.2). Catalysed by aspartate carbamoyltransferase catalytic subunit: pyrB (SA957_1087).
Step 3: N-Carbamoyl-L-aspartate <=> (S)-Dihydroorotate. (S)-Dihydroorotate + H2O <=> N-Carbamoyl-L-aspartate (R01993, EC 3.5.2.3). Catalysed by dihydroorotase: pyrC (SA957_1088).
Step 4: (S)-Dihydroorotate <=> Orotate. (S)-Dihydroorotate + Fumarate <=> Orotate + Succinate (R01867, EC 1.3.98.1). Catalysed by dihydroorotate dehydrogenase (fumarate): SA957_2427.
Step 5: Orotate + 5-Phospho-alpha-D-ribose 1-diphosphate <=> Orotidine 5'-phosphate. Orotidine 5'-phosphate + Diphosphate <=> Orotate + 5-Phospho-alpha-D-ribose 1-diphosphate (R01870, EC 2.4.2.10). Catalysed by orotate phosphoribosyltransferase: pyrE (SA957_1092).
Step 6: Orotidine 5'-phosphate => UMP. Orotidine 5'-phosphate <=> UMP + CO2 (R00965, EC 4.1.1.23). Catalysed by orotidine-5'-phosphate decarboxylase: pyrF (SA957_1091).

Pyrimidine deoxyribonucleotide biosynthesis, UDP => dTTP (module M00938, partly present):
Step 1: UDP => dUDP. Reaction R02018 (SA957_0686, rir2), as in step 7 of module M00053.
Step 2: dUDP <=> dUTP. Reaction R02331 (ndk), as in step 8 of module M00053.
Step 3: dUTP => dUMP. Reaction R02100. No gene is listed for this step.
Step 4: dUMP => dTMP. dUMP + 5,10-Methylenetetrahydrofolate <=> Dihydrofolate + dTMP (R02101, EC 2.1.1.45). Catalysed by thymidylate synthase: thyA (SA957_1317).
Step 5: dTMP => dTDP. ATP + dTMP <=> ADP + dTDP (R02094, EC 2.7.4.9). Catalysed by dTMP kinase: tmk (SA957_0435).
Step 6: dTDP <=> dTTP. ATP + dTDP <=> ADP + dTTP (R02093, EC 2.7.4.6). Catalysed by nucleoside-diphosphate kinase: ndk.

Further reactions:
- Uracil => UMP. UMP + Diphosphate <=> Uracil + 5-Phospho-alpha-D-ribose 1-diphosphate (R00966, EC 2.4.2.9). Catalysed by uracil phosphoribosyltransferase: upp (SA957_1955); pyrimidine operon attenuation protein / uracil phosphoribosyltransferase: pyrR (SA957_1085).
- Uridine => UMP. ATP + Uridine <=> ADP + UMP (R00964, EC 2.7.1.48). Catalysed by uridine kinase: udk (SA957_1564).
- Uracil <=> Pseudouridine 5'-phosphate. Uracil + D-Ribose 5-phosphate <=> Pseudouridine 5'-phosphate + H2O (R01055, EC 4.2.1.70). Catalysed by pseudouridylate synthase: SA957_0285.
- Uridine => UMP. UTP + Uridine <=> UDP + UMP (R00967). Catalysed by uridine kinase: udk.
- Uridine => UMP. GTP + Uridine <=> GDP + UMP (R00968, EC 2.7.1.48). Catalysed by uridine kinase: udk.
- Uridine => UMP. ITP + Uridine <=> IDP + UMP (R00970). Catalysed by uridine kinase: udk.
- Uridine <=> Uracil. Uridine + Orthophosphate <=> Uracil + alpha-D-Ribose 1-phosphate (R01876, EC 2.4.2.2). Catalysed by pyrimidine-nucleoside phosphorylase: pyn (SA957_1979).
- Uridine => UMP. dGTP + Uridine <=> dGDP + UMP (R01880). Catalysed by uridine kinase: udk.
- Uridine => UMP. dTTP + Uridine <=> dTDP + UMP (R02097). Catalysed by uridine kinase: udk.
- Uridine => UMP. dCTP + Uridine <=> dCDP + UMP (R02327). Catalysed by uridine kinase: udk.
- Uridine => UMP. dUTP + Uridine <=> dUDP + UMP (R02332). Catalysed by uridine kinase: udk.
- dUMP => dUDP. ATP + dUMP <=> ADP + dUDP (R02098, EC 2.7.4.9). Catalysed by dTMP kinase: tmk.
- Deoxyuridine => dUMP. ATP + Deoxyuridine <=> ADP + dUMP (R02099, EC 2.7.1.21). Catalysed by thymidine kinase: SA957_1962.
- Deoxyuridine <=> Uracil. Deoxyuridine + Orthophosphate <=> Uracil + 2-Deoxy-D-ribose 1-phosphate (R02484, EC 2.4.2.2). Catalysed by pyrimidine-nucleoside phosphorylase: pyn.
- Thymidine => dTMP. ATP + Thymidine <=> ADP + dTMP (R01567, EC 2.7.1.21). Catalysed by thymidine kinase: SA957_1962.
- Thymidine <=> Thymine + 2-Deoxy-D-ribose 1-phosphate. Thymidine + Orthophosphate <=> Thymine + 2-Deoxy-D-ribose 1-phosphate (R01570, EC 2.4.2.2). Catalysed by pyrimidine-nucleoside phosphorylase: pyn.
- UTP => dUTP. UTP + Formate <=> dUTP + CO2 + H2O (R11635, EC 1.1.98.6). Catalysed by ribonucleoside-triphosphate reductase (formate): nrdD (SA957_2456).
- Cytosine <=> Cytidine. Cytidine + Orthophosphate <=> Cytosine + alpha-D-Ribose 1-phosphate (R02296, EC 2.4.2.2). Catalysed by pyrimidine-nucleoside phosphorylase: pyn.
- Cytidine => CMP. ATP + Cytidine <=> ADP + CMP (R00513, EC 2.7.1.48). Catalysed by uridine kinase: udk.
- Cytidine => CMP. UTP + Cytidine <=> UDP + CMP (R00516). Catalysed by uridine kinase: udk.
- CMP <=> CDP. ATP + CMP <=> ADP + CDP (R00512, EC 2.7.4.25). Catalysed by CMP/dCMP kinase: cmk (SA957_1365).
- dCMP => dUMP. dCMP + H2O <=> dUMP + Ammonia (R01663, EC 3.5.4.12). Catalysed by dCMP deaminase: SA957_1542.
- Deoxycytidine => dCMP. ATP + Deoxycytidine <=> ADP + dCMP (R01666, EC 2.7.1.74). Catalysed by deoxyadenosine/deoxycytidine kinase: SA957_0511.
- dCMP <=> dCDP. ATP + dCMP <=> ADP + dCDP (R01665, EC 2.7.4.25). Catalysed by CMP/dCMP kinase: cmk.
- 2'-Deoxy-5-hydroxymethylcytidine-5'-diphosphate => 2'-Deoxy-5-hydroxymethylcytidine-5'-triphosphate. 2'-Deoxy-5-hydroxymethylcytidine-5'-diphosphate + ATP <=> 2'-Deoxy-5-hydroxymethylcytidine-5'-triphosphate + ADP (R00139, EC 2.7.4.6). Catalysed by nucleoside-diphosphate kinase: ndk.
- Deoxycytidine => Deoxyuridine. Deoxycytidine + H2O <=> Deoxyuridine + Ammonia (R02485, EC 3.5.4.5). Catalysed by cytidine deaminase: cdd (SA957_1522).
- Cytidine => CMP. GTP + Cytidine <=> GDP + CMP (R00517, EC 2.7.1.48). Catalysed by uridine kinase: udk.
- Cytidine => CMP. dATP + Cytidine <=> dADP + CMP (R01548). Catalysed by uridine kinase: udk.
- Cytidine => Uridine. Cytidine + H2O <=> Uridine + Ammonia (R01878, EC 3.5.4.5). Catalysed by cytidine deaminase: cdd.
- Cytidine => CMP. dGTP + Cytidine <=> dGDP + CMP (R02091). Catalysed by uridine kinase: udk.
- Cytidine => CMP. dCTP + Cytidine <=> dCDP + CMP (R02371). Catalysed by uridine kinase: udk.
- Cytidine => CMP. dUTP + Cytidine <=> dUDP + CMP (R02372). Catalysed by uridine kinase: udk.
- CTP => dCTP. CTP + Formate <=> dCTP + CO2 + H2O (R11636, EC 1.1.98.6). Catalysed by ribonucleoside-triphosphate reductase (formate): nrdD.
- 2',3'-Cyclic UMP => 3'-UMP. 2',3'-Cyclic UMP + H2O <=> 3'-UMP (R03538, EC 3.1.4.16). Catalysed by 2',3'-cyclic-nucleotide 2'-phosphodiesterase / 3'-nucleotidase: SA957_0127; 2',3'-cyclic-nucleotide 2'-phosphodiesterase: SA957_1176.
- 3'-UMP => Uridine. 3'-UMP + H2O <=> Uridine + Orthophosphate (R01877, EC 3.1.3.6). Catalysed by 2',3'-cyclic-nucleotide 2'-phosphodiesterase / 3'-nucleotidase: SA957_0127.
- 2',3'-Cyclic CMP => 3'-CMP. 2',3'-Cyclic CMP + H2O <=> 3'-CMP (R03929, EC 3.1.4.16). Catalysed by 2',3'-cyclic-nucleotide 2'-phosphodiesterase / 3'-nucleotidase: SA957_0127; 2',3'-cyclic-nucleotide 2'-phosphodiesterase: SA957_1176.
- 3'-CMP => Cytidine. 3'-CMP + H2O <=> Cytidine + Orthophosphate (R02370, EC 3.1.3.6). Catalysed by 2',3'-cyclic-nucleotide 2'-phosphodiesterase / 3'-nucleotidase: SA957_0127.

Modules complete in this genome:
- Pyrimidine ribonucleotide biosynthesis, UMP => UDP/UTP,CDP/CTP (M00052)
- Deoxyribonucleotide biosynthesis, ADP/GDP/CDP/UDP => dATP/dGTP/dCTP/dUTP (M00053)
